56957.0 (lanl/friendlyNets): Citrate cycle (TCA cycle)
Organism: Thermus oshimai
13 reactions and 12 genes.
The model file names no subsystems; reactions are grouped by the subsystem or pathway that their identifiers have in BiGG, VMH, KEGG or MetaCyc, so a group may be only a fragment of its pathway.

1. Pyruvate:carbon-dioxide ligase (ADP-forming), EC 6.4.1.1
   ATP + Pyruvate + H2CO3 => ADP + Phosphate + Oxaloacetate + H+  (cytosol)
   Genes: AFV75411.1

2. (S)-malate:NAD+ oxidoreductase, EC 1.1.1.299, 1.1.1.37
   L-Malate + NAD <=> NADH + Oxaloacetate + H+  (cytosol)
   Genes: AFV75824.1

3. acetyl-CoA:oxaloacetate C-acetyltransferase (thioester-hydrolysing), EC 2.3.3.1, 2.3.3.16, 2.3.3.3
   H2O + Acetyl-CoA + Oxaloacetate => CoA + H+ + Citrate  (cytosol)
   Genes: AFV75566.1

4. citrate hydro-lyase (cis-aconitate-forming), EC 4.2.1.3, 4.2.1.4
   Citrate <=> H2O + cis-Aconitate  (cytosol)
   Genes: AFV76456.1

5. isocitrate hydro-lyase (cis-aconitate-forming), EC 4.2.1.3
   Isocitrate <=> cis-Aconitate + H2O  (cytosol)
   Genes: AFV76456.1

6. Succinate:CoA ligase (ADP-forming), EC 6.2.1.5
   ATP + CoA + Succinate => ADP + Phosphate + Succinyl-CoA  (cytosol)
   Genes: AFV75825.1 and AFV75826.1

7. succinyl-CoA:enzyme N6-(dihydrolipoyl)lysine S-succinyltransferase, EC 2.3.1.61
   Succinyl-CoA + Dihydrolipoamide <=> CoA + S-Succinyldihydrolipoamide  (cytosol)
   Genes: AFV75215.1

8. 3-Carboxy-1-hydroxypropyl-ThPP:lipoamde, EC 1.2.4.2
   3-Carboxy-1-hydroxypropyl-ThPP + Lipoamide <=> S-Succinyldihydrolipoamide + TPP  (cytosol)
   Genes: AFV75216.1

9. 2-Oxoglutarate:Thiamin diphosphate 2-oxidoreductase(decarboxylating, EC 1.2.4.2
   2-Oxoglutarate + TPP + H+ => CO2 + 3-Carboxy-1-hydroxypropyl-ThPP  (cytosol)
   Genes: AFV75216.1

10. (S)-malate hydro-lyase (fumarate-forming), EC 4.2.1.2
   L-Malate <=> H2O + Fumarate  (cytosol)
   Genes: AFV75844.1

11. Isocitrate:NADP+ oxidoreductase (decarboxylating), EC 1.1.1.42
   NADP + Isocitrate <=> NADPH + H+ + Oxalosuccinate  (cytosol)
   Genes: AFV76724.1

12. oxalosuccinate carboxy-lyase (2-oxoglutarate-forming), EC 1.1.1.42, 4.1.1.-
   Oxalosuccinate + H+ => 2-Oxoglutarate + CO2  (cytosol)
   Genes: AFV76724.1

13. 2-oxoglutarate:ferredoxin oxidoreductase (decarboxylating), EC 1.2.7.3
   CoA + 2-Oxoglutarate + 2 Oxidizedferredoxin => CO2 + H+ + Succinyl-CoA + 2 Reducedferredoxin  (cytosol)
   Genes: AFV75099.1 or AFV75098.1 or AFV75099.1

Genes: AFV76724.1, AFV75216.1, AFV75411.1, AFV75215.1, AFV75824.1, AFV75825.1, AFV75826.1, AFV75844.1, AFV76456.1, AFV75566.1, AFV75099.1, AFV75098.1